Chorismate Biosynthesis (PW414327)

Organism: Bacteroides coprocola
Category: Metabolic
Propagated by homology from PW000816

Summary:
Chorismate is an intermediate in tyrosine, phenylalanine and tryptophan synthesis and a precursor for folic acid, ubiquinone, enterochelin and menaquinone. Three enzymes catalyze the first step in chorismate biosynthesis. Synthesis may be reduced by feedback inhibition of tyrosine, phenylalanine and tryptophan to the enzymes. The biosynthesis of chorismate starts with D-Erythrose-4-phosphate getting transformed into 3-deoxy-D-arabino-heptulosonate-7-phosphate through a phospho-2-dehydro-3-deoxyheptonate aldolase. This is followed by a 3-dehydroquinate synthase converting the 3-deoxy-D-arabino-heptulosonate-7-phosphate into a 3-dehydroquinate which in turn is conveted to 3-dehydroshikimate through a 3-dehydroquinate dehydratase. At this point 3-dehydroshikimate can be turned into Shikimic acid through 2 different reactions involving Quinate/shikimate dehydrogenase and shikimate dehydrogenase 2. Shikimic acid is phosphorylated by Shikimate kinase 2 into shikimate 3-phosphate. Shikimate 3- phophate and a phosphoenolpyruvic acid are then joined through a 3-phosphoshikimate 1-carboxyvinyltransferase to produce a 5-enoylpyruvyl-shikimate 3-phosphate while releasing a phosphate. This in turn produces our final product Chorismate through a chorismate synthase.